C4photosyntheticcarbonassimilationcycle in an organism or community that the file does not name
Subsystem of PlantCoreMetabolism v2.0.0 (cropsinsilico/tissue-specific-FBA-models), a genome-scale metabolic model of an organism or community that the file does not name. It holds 5 reactions.

1. MALIC-NADP-RXN:Malate dehydrogenase (oxaloacetate decarboxylating) (NADP+) (MALIC_NADP_RXN_p), EC 1.1.1.40
   L-Malate + NADP -> Pyruvate + CARBON-DIOXIDE + NADPH  (plastid)

2. PYRUVATEORTHOPHOSPHATE-DIKINASE-RXN:Pyruvate,phosphate dikinase (PYRUVATEORTHOPHOSPHATE_DIKINASE_RXN_p), EC 2.7.9.1
   0.1 aATP + Pi + 0.9 ATP + Pyruvate -> AMP + 0.55 PPi + PHOSPHO-ENOL-PYRUVATE + 1.55 H+ + 0.45 bPPI  (plastid)

3. MALIC-NADP-RXN:Malate dehydrogenase (oxaloacetate decarboxylating) (NADP+) (MALIC_NADP_RXN_c), EC 1.1.1.40
   L-Malate + NADP -> CARBON-DIOXIDE + NADPH + Pyruvate  (cytoplasm)

4. PYRUVATEORTHOPHOSPHATE-DIKINASE-RXN:Pyruvate,phosphate dikinase (PYRUVATEORTHOPHOSPHATE_DIKINASE_RXN_c), EC 2.7.9.1
   0.35 aATP + 0.3 aPi + 0.7 Pi + 0.65 ATP + Pyruvate -> 0.65 PPi + AMP + 1.3 H+ + 0.35 aPPI + PHOSPHO-ENOL-PYRUVATE  (cytoplasm)

5. PEPCARBOX-RXN:Phosphoenolpyruvate carboxylase (PEPCARBOX_RXN_c), EC 4.1.1.31
   H2CO3 + 0.3 H+ + PHOSPHO-ENOL-PYRUVATE -> 0.3 aPi + OXALACETIC_ACID + 0.7 Pi  (cytoplasm)